Cardiolipin Biosynthesis CL(15:0/a-17:0/a-17:0/18:2(9Z,11Z)) (SMP0663219)

Organism: Rattus norvegicus
Category: Metabolite Pathway / Metabolic
Propagated by homology from SMP0222707

Summary:
Cardiolipin (CL) is an important component of the inner mitochondrial membrane where it constitutes about 20% of the total lipid composition. It is essential for the optimal function of numerous enzymes that are involved in mitochondrial energy metabolism (Wikipedia). Cardiolipin biosynthesis occurs mainly in the mitochondria, but there also exists an alternative synthesis route for CDP-diacylglycerol that takes place in the endoplasmic reticulum. This second route may supplement this pathway. All membrane-localized enzymes are coloured dark green in the image. First, dihydroxyacetone phosphate (or glycerone phosphate) from glycolysis is used by the cytosolic enzyme glycerol-3-phosphate dehydrogenase [NAD(+)] to synthesize sn-glycerol 3-phosphate. Second, the mitochondrial outer membrane enzyme glycerol-3-phosphate acyltransferase esterifies an acyl-group to the sn-1 position of sn-glycerol 3-phosphate to form 1-acyl-sn-glycerol 3-phosphate (lysophosphatidic acid or LPA). Third, the enzyme 1-acyl-sn-glycerol-3-phosphate acyltransferase converts LPA into phosphatidic acid (PA or 1,2-diacyl-sn-glycerol 3-phosphate) by esterifying an acyl-group to the sn-2 position of the glycerol backbone. PA is then transferred to the inner mitochondrial membrane to continue cardiolipin synthesis. Fourth, magnesium-dependent phosphatidate cytidylyltransferase catalyzes the conversion of PA into CDP-diacylglycerol. Fifth, CDP-diacylglycerol--glycerol-3-phosphate 3-phosphatidyltransferase synthesizes phosphatidylglycerophosphate (PGP). Sixth, phosphatidylglycerophosphatase and protein-tyrosine phosphatase dephosphorylates PGP to form phosphatidylglycerol (PG). Last, cardiolipin synthase catalyzes the synthesis of cardiolipin by transferring a phosphatidyl group from a second CDP-diacylglycerol to PG. It requires a divalent metal cation cofactor.

References:
PMID 15057822, PMID 22673903, PMID 15489334, PMID 15632090